Skeletal Muscle ['T3(81360)'] (ACabbia/tissueModels-distance): Hyaluronan metabolism
Organism: an organism or community that the file does not name
5 reactions and 7 genes.
The model file names no subsystems; reactions are grouped by the subsystem or pathway that their identifiers have in BiGG, VMH, KEGG or MetaCyc, so a group may be only a fragment of its pathway.

reaction | equation | compartment | EC | gene rule | PMID
beta-glucuronidase, lysosomal | H2O + hyaluronic acid → D-glucuronate + 2 H+ + hyaluronan degradation product 1 | lysosome | - | HGNC:4696 or HGNC:5322 | -
beta-N-acetylhexosaminidase, lysosomal | H2O + hyaluronan degradation product 1 → aldehydo-N-acetyl-D-glucosamine + 3-(4-deoxy-beta-D-gluc-4-enosyluronic acid)-N-acetyl-D-glucosamine | lysosome | - | (HGNC:4878 and HGNC:4879) or HGNC:4878 or HGNC:4879 | -
beta-glucuronidase, lysosomal | 2 H2O + 3-(4-deoxy-beta-D-gluc-4-enosyluronic acid)-N-acetyl-D-glucosamine → aldehydo-N-acetyl-D-glucosamine + D-glucuronate | lysosome | - | HGNC:4696 | -
hyaluronan synthase | UDP-N-acetyl-alpha-D-glucosamine(2-) [cytoplasm] + UDP-alpha-D-glucuronate(3-) [cytoplasm] → 2 H+ [cytoplasm] + 3-(4-deoxy-beta-D-gluc-4-enosyluronic acid)-N-acetyl-D-glucosamine [extracellular space] + 2 UDP(3-) [cytoplasm] | several | - | HGNC:4818 or HGNC:4819 or HGNC:4820 | -
hyaluronan synthase | 2 H+ [extracellular space] + 3-(4-deoxy-beta-D-gluc-4-enosyluronic acid)-N-acetyl-D-glucosamine [extracellular space] + UDP-N-acetyl-alpha-D-glucosamine(2-) [cytoplasm] + UDP-alpha-D-glucuronate(3-) [cytoplasm] → 2 H+ [cytoplasm] + hyaluronic acid [extracellular space] + 2 UDP(3-) [cytoplasm] | several | - | HGNC:4818 or HGNC:4819 or HGNC:4820 | -

Genes: HGNC:4696, HGNC:5322, HGNC:4878, HGNC:4879, HGNC:4818, HGNC:4819, HGNC:4820